Pentose phosphate pathway in Staphylococcus epidermidis UC7032
Subsystem of AGORA2 Staphylococcus epidermidis UC7032, a genome-scale metabolic model of Staphylococcus epidermidis UC7032, version 2.01. It holds 24 reactions and 32 genes.

- ATP + 2-deoxy-D-ribose -> 2-deoxy-D-ribose 5-phosphate(2-) + ADP + H+ in the cytosol. Deoxyribokinase (EC 2.7.1.15), encoded by WP_038812708.1 or L086_RS06150.
- 2-deoxy-D-ribose 5-phosphate(2-) <-> Acetaldehyde + Glyceraldehyde 3-phosphate in the cytosol. 2-Deoxy-D-ribose-5-phosphate acetaldehyde-lyase (EC 4.1.2.4), encoded by L086_RS00355 or hxlA.
- Glyceraldehyde 3-phosphate + Sedoheptulose 7-phosphate <-> D-Erythrose 4-phosphate + D-Fructose 6-phosphate in the cytosol. Transaldolase (EC 2.2.1.2), encoded by 1327991.3.1231_41.peg.
- Sedoheptulose 1,7-bisphosphate <-> Dihydroxyacetone phosphate + D-Erythrose 4-phosphate in the cytosol. Sedoheptulose 1,7-bisphosphate D-glyceraldehyde-3-phosphate-lyase (EC 4.1.2.13), encoded by L086_RS00290 or L086_RS07865.
- D-Erythrose 4-phosphate + D-xylulose 5-phosphate(2-) <-> D-Fructose 6-phosphate + Glyceraldehyde 3-phosphate in the cytosol. Transketolase (EC 2.2.1.1), encoded by 1327991.3.677_42.peg.
- alpha-D-Ribose 5-phosphate + D-xylulose 5-phosphate(2-) <-> Glyceraldehyde 3-phosphate + Sedoheptulose 7-phosphate in the cytosol. Transketolase (EC 2.2.1.1), encoded by 1327991.3.677_42.peg.
- ATP + Sedoheptulose 7-phosphate -> ADP + H+ + Sedoheptulose 1,7-bisphosphate in the cytosol. ATPSedoheptulose 7-phosphate 1-phosphotransferase (EC 2.7.1.11), encoded by L086_RS05000 or (WP_002456016.1 or L086_RS02520 or L086_RS02525).
- 2-Deoxy-D-ribose 1-phosphate <-> 2-deoxy-D-ribose 5-phosphate(2-) in the cytosol. 2-Deoxy-D-Ribose 1-Phosphate 1, 5-Phosphomutase Ec:5.4.2.7, encoded by L086_RS00345 or WP_038813221.1.
- beta-D-glucose 6-phosphate + NADP+ <-> 6-phospho-D-glucono-1,5-lactone + H+ + NADPH in the cytosol. beta-D-Glucose-6-phosphateNADP+ 1-oxoreductase (EC 1.1.1.49), encoded by 1327991.3.1414_46.peg or 1327991.3.1415_46.peg or 1327991.3.2187_46.peg.
- 6-phospho-D-glucono-1,5-lactone + H2O -> 6-Phospho-D-gluconate + H+ in the cytosol. 6-Phosphogluconolactonase (EC 3.1.1.31), encoded by 1327991.3.290_32.peg.
- 6-Phospho-D-gluconate + NADP+ -> CO2 + NADPH + D-ribulose 5-phosphate(2-) in the cytosol. Phosphogluconate Dehydrogenase (EC 1.1.1.351, 1.1.1.44), encoded by 1327991.3.2184_18.peg.
- D-ribulose 5-phosphate(2-) <-> D-xylulose 5-phosphate(2-) in the cytosol. Ribulose 5-Phosphate 3-Epimerase (EC 5.1.3.1), encoded by L086_RS03625 or WP_002446262.1.
- alpha-D-Ribose 5-phosphate <-> D-ribulose 5-phosphate(2-) in the cytosol. Ribose-5-Phosphate Isomerase (EC 5.3.1.6), encoded by 1327991.3.899_39.peg.
- D-Glucose 6-phosphate + NADP+ -> 6-phospho-D-glucono-1,5-lactone + H+ + NADPH in the cytosol. glucose 6-phosphate dehydrogenase, encoded by 1327991.3.1414_46.peg or 1327991.3.1415_46.peg or 1327991.3.2187_46.peg.
- ATP + D-gluconate -> 6-Phospho-D-gluconate + ADP + H+ in the cytosol. gluconokinase (EC 2.7.1.12), encoded by L086_RS05975 or L086_RS05975.
- beta D-glucose + NAD+ <-> Gluconolactone + H+ + NADH in the cytosol. beta-D-Glucose:NAD+ 1-oxoreductase (EC 1.1.1.47), encoded by 1327991.3.419_16.peg.
- beta D-glucose + NADP+ <-> Gluconolactone + H+ + NADPH in the cytosol. beta-D-Glucose:NADP+ 1-oxoreductase (EC 1.1.1.47), encoded by 1327991.3.419_16.peg.
- alpha-D-Ribose 1-phosphate <-> alpha-D-Ribose 5-phosphate in the cytosol. Phosphopentomutase (EC 5.4.2.-, 5.4.2.2, 5.4.2.7), encoded by L086_RS00345 or WP_038813221.1.
- ATP + alpha-D-Ribose 5-phosphate <-> AMP + H+ + 5-Phospho-alpha-D-ribose 1-diphosphate in the cytosol. Phosphoribosylpyrophosphate Synthetase (EC 2.7.6.1), encoded by L086_RS00545 or EQW00_RS11410.
- ATP + D-ribose -> ADP + H+ + alpha-D-Ribose 5-phosphate in the cytosol. Ribokinase (EC 2.7.1.15), encoded by L086_RS06150 or WP_038812708.1.
- ATP + D-ribulose -> ADP + H+ + D-ribulose 5-phosphate(2-) in the cytosol. D-Ribulokinase (EC 2.7.1.47), encoded by (WP_038812629.1 or L086_RS06895) or (L086_RS00135 or WP_038813236.1).
- ATP + L-Ribulose -> ADP + H+ + L-Ribulose 5-phosphate in the cytosol. L-ribulokinase (L-ribulose) (EC 2.7.1.16), encoded by WP_038812629.1 or L086_RS06895.
- NAD+ + xylitol <-> H+ + NADH + D-xylulose in the cytosol. Xylitol Dehydrogenase (D-Xyulose-Forming) (EC 1.1.1.9), encoded by L086_RS02500.
- ATP + D-xylulose -> ADP + H+ + D-xylulose 5-phosphate(2-) in the cytosol. Xylulokinase (EC 2.7.1.17), encoded by L086_RS06145.

Genes: WP_038812708.1, L086_RS06150, L086_RS00355, hxlA, L086_RS00290, L086_RS07865, 1327991.3.1414_46.peg, 1327991.3.1415_46.peg, 1327991.3.2187_46.peg, 1327991.3.2184_18.peg, L086_RS05975, 1327991.3.419_16.peg, L086_RS05000, WP_002456016.1, L086_RS02520, L086_RS02525, 1327991.3.290_32.peg, L086_RS00345, WP_038813221.1, L086_RS00545, EQW00_RS11410, WP_038812629.1, L086_RS06895, L086_RS00135, WP_038813236.1, L086_RS03625, WP_002446262.1, 1327991.3.899_39.peg, 1327991.3.1231_41.peg, 1327991.3.677_42.peg, L086_RS06145, L086_RS02500